Sink reactions in an organism or community that the file does not name
Subsystem of Model Exported from COBRA Toolbox (CarolinSchulte/bacteroid-metabolism), a genome-scale metabolic model of an organism or community that the file does not name. It holds 17 reactions.

Boundary reactions, extracellular_0, both ways: H2O; O2; Phosphate; CO2; L-Alanine; L-Aspartate; L-Tyrosine; L-Leucine; L-Malate; Sulfate; H+; L-Homoserine; N2; H2; Succinate.
Boundary reactions, extracellular_0, leaves the system: NH3.
Boundary reactions, cytosol_0, both ways: L-Inositol.